Transport in an organism or community that the file does not name
Subsystem of pa_reduced.xml (maxm4/paSAmcs), a genome-scale metabolic model of an organism or community that the file does not name. It holds 161 reactions.
The model file names no subsystems; reactions are grouped by the subsystem or pathway that their identifiers have in BiGG, VMH, KEGG or MetaCyc, so a group may be only a fragment of its pathway.

- H2O [cytosol] + ATP C10H12N5O13P3 [cytosol] -> H+ [extracellular space] + Phosphate [cytosol] + ADP C10H12N5O10P2 [cytosol]. rsub_113, no gene assigned.
- H2O [cytosol] + ATP C10H12N5O13P3 [cytosol] -> H+ [extracellular space] + Phosphate [cytosol] + ADP C10H12N5O10P2 [cytosol]. rsub_114, no gene assigned.
- 3 H+ [extracellular space] + Fumarate [extracellular space] <-> 3 H+ [cytosol] + Fumarate [cytosol]. rsub_120, no gene assigned.
- Fumarate [extracellular space] + Sodium [extracellular space] <-> Fumarate [cytosol] + Sodium [cytosol]. rsub_165, no gene assigned.
- H+ [extracellular space] + Fumarate [extracellular space] <-> H+ [cytosol] + Fumarate [cytosol]. rsub_177, no gene assigned.
- H2O [cytosol] + ATP C10H12N5O13P3 [cytosol] + L-Leucine [extracellular space] -> H+ [cytosol] + Phosphate [cytosol] + ADP C10H12N5O10P2 [cytosol] + L-Leucine [cytosol]. rsub_123, no gene assigned.
- L-Leucine [extracellular space] + Sodium [extracellular space] <-> L-Leucine [cytosol] + Sodium [cytosol]. rsub_305, no gene assigned.
- H+ [extracellular space] + L-Leucine [extracellular space] <-> H+ [cytosol] + L-Leucine [cytosol]. rsub_319, no gene assigned.
- H2O [cytosol] + ATP C10H12N5O13P3 [cytosol] + L-Valine [extracellular space] -> H+ [cytosol] + Phosphate [cytosol] + ADP C10H12N5O10P2 [cytosol] + L-Valine [cytosol]. rsub_124, no gene assigned.
- L-Valine [extracellular space] + Sodium [extracellular space] <-> L-Valine [cytosol] + Sodium [cytosol]. rsub_306, no gene assigned.
- H+ [cytosol] + Hypoxanthine [cytosol] -> H+ [extracellular space]. rsub_126, no gene assigned.
- H2O [cytosol] + ATP C10H12N5O13P3 [cytosol] + L-Histidine [extracellular space] -> H+ [cytosol] + Phosphate [cytosol] + ADP C10H12N5O10P2 [cytosol] + L-Histidine [cytosol]. rsub_128, no gene assigned.
- H+ [extracellular space] + L-Histidine [extracellular space] <-> H+ [cytosol] + L-Histidine [cytosol]. rsub_406, no gene assigned.
- Propanoyl-CoA [cytosol] + Diphosphate [cytosol] + AMP C10H12N5O7P [cytosol] + Sodium [cytosol] -> H+ [cytosol] + CoA [cytosol] + ATP C10H12N5O13P3 [cytosol] + Sodium [extracellular space]. rsub_133, no gene assigned.
- Potassium [extracellular space] <-> Potassium [cytosol]. rsub_134, no gene assigned.
- H+ [extracellular space] + Potassium [extracellular space] + Zinc [cytosol] <-> H+ [cytosol] + Potassium [cytosol] + Zinc [extracellular space]. rsub_180, no gene assigned.
- H+ [cytosol] + H2O [cytosol] + ATP C10H12N5O13P3 [cytosol] + Potassium [extracellular space] <-> 2 H+ [extracellular space] + Phosphate [cytosol] + ADP C10H12N5O10P2 [cytosol] + Potassium [cytosol]. rsub_193, no gene assigned.
- H+ [extracellular space] + Potassium [extracellular space] + Cadmium [cytosol] <-> H+ [cytosol] + Potassium [cytosol] + Cadmium [extracellular space]. rsub_298, no gene assigned.
- H+ [extracellular space] + Cadmium [cytosol] <-> H+ [cytosol] + Cadmium [extracellular space]. rsub_206, no gene assigned.
- H+ [extracellular space] + Potassium [extracellular space] <-> H+ [cytosol] + Potassium [cytosol]. rsub_351, no gene assigned.
- H+ [extracellular space] + Zinc [cytosol] <-> H+ [cytosol] + Zinc [extracellular space]. rsub_208, no gene assigned.
- H2O [cytosol] + ATP C10H12N5O13P3 [cytosol] + Zinc [extracellular space] -> H+ [cytosol] + Phosphate [cytosol] + ADP C10H12N5O10P2 [cytosol] + Zinc [cytosol]. rsub_259, no gene assigned.
- H2O [cytosol] + ATP C10H12N5O13P3 [cytosol] + Zinc [cytosol] -> H+ [cytosol] + Phosphate [cytosol] + ADP C10H12N5O10P2 [cytosol] + Zinc [extracellular space]. rsub_260, no gene assigned.
- H2O [cytosol] + ATP C10H12N5O13P3 [cytosol] + L-Proline [extracellular space] -> H+ [cytosol] + Phosphate [cytosol] + ADP C10H12N5O10P2 [cytosol] + L-Proline [cytosol]. rsub_135, no gene assigned.
- L-Proline [extracellular space] + Sodium [extracellular space] <-> L-Proline [cytosol] + Sodium [cytosol]. rsub_290, no gene assigned.
- H2O [cytosol] + ATP C10H12N5O13P3 [cytosol] + Fe2+ [extracellular space] -> H+ [cytosol] + Phosphate [cytosol] + ADP C10H12N5O10P2 [cytosol] + Fe2+ [cytosol]. rsub_136, no gene assigned.
- Fe2+ [extracellular space] <-> Fe2+ [cytosol]. rsub_388, no gene assigned.
- H+ [extracellular space] + Sulfate [extracellular space] -> H+ [cytosol] + Sulfate [cytosol]. rsub_140, no gene assigned.
- H2O [cytosol] + ATP C10H12N5O13P3 [cytosol] + Sulfate [extracellular space] -> H+ [cytosol] + Phosphate [cytosol] + ADP C10H12N5O10P2 [cytosol] + Sulfate [cytosol]. rsub_143, no gene assigned.
- H+ [cytosol] + Xanthine [cytosol] -> H+ [extracellular space]. rsub_146, no gene assigned.
- H+ [cytosol] + Allantoin [cytosol] -> H+ [extracellular space]. rsub_147, no gene assigned.
- H+ [extracellular space] + Phosphate [extracellular space] <-> H+ [cytosol] + Phosphate [cytosol]. rsub_148, no gene assigned.
- H2O [cytosol] + H+ [extracellular space] -> Ammonium [cytosol] + Uracil [cytosol]. rsub_149, no gene assigned.
- H+ [cytosol] + Uracil [cytosol] <-> H+ [extracellular space]. rsub_187, no gene assigned.
- H+ [cytosol] + Adenosine [cytosol] -> H+ [extracellular space]. rsub_150, no gene assigned.
- H2O [cytosol] + CMP C9H12N3O8P [cytosol] -> H+ [extracellular space] + Phosphate [cytosol]. rsub_151, no gene assigned.
- H2O [cytosol] + DAMP C10H12N5O6P [cytosol] -> H+ [extracellular space] + Phosphate [cytosol]. rsub_152, no gene assigned.
- H2O [cytosol] + DCMP C9H12N3O7P [cytosol] -> H+ [extracellular space] + Phosphate [cytosol]. rsub_153, no gene assigned.
- H+ [cytosol] + Inosine [cytosol] -> H+ [extracellular space]. rsub_154, no gene assigned.
- H2O [cytosol] + DTMP C10H13N2O8P [cytosol] -> H+ [extracellular space] + Phosphate [cytosol]. rsub_155, no gene assigned.
- H2O [cytosol] + UMP C9H11N2O9P [cytosol] -> H+ [extracellular space] + Phosphate [cytosol]. rsub_156, no gene assigned.
- H+ [cytosol] + L-Tryptophan [cytosol] <-> H+ [extracellular space]. rsub_161, no gene assigned.
- Sodium [extracellular space] + L-Malate [extracellular space] <-> L-Malate [cytosol] + Sodium [cytosol]. rsub_166, no gene assigned.
- H+ [extracellular space] + L-Malate [extracellular space] <-> H+ [cytosol] + L-Malate [cytosol]. rsub_256, no gene assigned.
- Sodium [extracellular space] + Succinate [extracellular space] <-> Succinate [cytosol] + Sodium [cytosol]. rsub_167, no gene assigned.
- 2 H+ [extracellular space] + Succinate [extracellular space] <-> 2 H+ [cytosol] + Succinate [cytosol]. rsub_178, no gene assigned.
- H+ [extracellular space] + Succinate [extracellular space] <-> H+ [cytosol] + Succinate [cytosol]. rsub_257, no gene assigned.
- H2O [cytosol] + ATP C10H12N5O13P3 [cytosol] + L-Isoleucine [extracellular space] -> H+ [cytosol] + Phosphate [cytosol] + ADP C10H12N5O10P2 [cytosol] + L-Isoleucine [cytosol]. rsub_169, no gene assigned.
- Sodium [extracellular space] + L-Isoleucine [extracellular space] <-> L-Isoleucine [cytosol] + Sodium [cytosol]. rsub_304, no gene assigned.
- H+ [extracellular space] + L-Isoleucine [extracellular space] <-> H+ [cytosol] + L-Isoleucine [cytosol]. rsub_318, no gene assigned.
- H2O [cytosol] + ATP C10H12N5O13P3 [cytosol] + L-Alanine [extracellular space] -> H+ [cytosol] + Phosphate [cytosol] + ADP C10H12N5O10P2 [cytosol] + L-Alanine [cytosol]. rsub_171, no gene assigned.
- Sodium [extracellular space] + L-Alanine [extracellular space] <-> Sodium [cytosol] + L-Alanine [cytosol]. rsub_219, no gene assigned.
- H2O [cytosol] + ATP C10H12N5O13P3 [cytosol] + L-Threonine [extracellular space] -> H+ [cytosol] + Phosphate [cytosol] + ADP C10H12N5O10P2 [cytosol] + L-Threonine [cytosol]. rsub_172, no gene assigned.
- H+ [extracellular space] + L-Threonine [extracellular space] <-> H+ [cytosol] + L-Threonine [cytosol]. rsub_200, no gene assigned.
- 2.5 H+ [cytosol] + Ubiquinol-8 [cytosol] + 0.5 O2 [cytosol] -> H2O [cytosol] + 2.5 H+ [extracellular space] + Ubiquinone-8 [cytosol]. rsub_181, no gene assigned.
- 2.5 H+ [cytosol] + Ubiquinol-9 [cytosol] + 0.5 O2 [cytosol] -> H2O [cytosol] + 2.5 H+ [extracellular space] + ubq9 [cytosol]. rsub_182, no gene assigned.
- NADH [cytosol] + 5 H+ [cytosol] + ubq9 [cytosol] -> NAD+ [cytosol] + 4 H+ [extracellular space] + Ubiquinol-9 [cytosol]. rsub_21, no gene assigned.
- 2 H+ [cytosol] + Ubiquinol-9 [cytosol] + 2 Ferricytochrome c [cytosol] <-> 4 H+ [extracellular space] + ubq9 [cytosol] + 2 Ferrocytochrome C [cytosol]. rsub_236, no gene assigned.
- 2 H+ [cytosol] + Ubiquinol-8 [cytosol] + 2 Ferricytochrome c [cytosol] <-> 4 H+ [extracellular space] + Ubiquinone-8 [cytosol] + 2 Ferrocytochrome C [cytosol]. rsub_235, no gene assigned.
- H2O [cytosol] + ATP C10H12N5O13P3 [cytosol] + L-Aspartate [extracellular space] -> H+ [cytosol] + L-Aspartate [cytosol] + Phosphate [cytosol] + ADP C10H12N5O10P2 [cytosol]. rsub_183, no gene assigned.
- H+ [extracellular space] + L-Aspartate [extracellular space] <-> H+ [cytosol] + L-Aspartate [cytosol]. rsub_429, no gene assigned.
- H2O [cytosol] + ATP C10H12N5O13P3 [cytosol] + L-Glutamate [extracellular space] -> H+ [cytosol] + Phosphate [cytosol] + ADP C10H12N5O10P2 [cytosol] + L-Glutamate [cytosol]. rsub_184, no gene assigned.
- Sodium [extracellular space] + L-Glutamate [extracellular space] <-> L-Glutamate [cytosol] + Sodium [cytosol]. rsub_347, no gene assigned.
- H+ [extracellular space] + L-Glutamate [extracellular space] <-> H+ [cytosol] + L-Glutamate [cytosol]. rsub_430, no gene assigned.
- H2O [cytosol] + ATP C10H12N5O13P3 [cytosol] + Potassium [extracellular space] -> H+ [cytosol] + Phosphate [cytosol] + ADP C10H12N5O10P2 [cytosol] + Potassium [cytosol]. rsub_192, no gene assigned.
- H+ [cytosol] + L-Serine [cytosol] <-> H+ [extracellular space]. rsub_199, no gene assigned.
- NADH [cytosol] + 5 H+ [cytosol] + Ubiquinone-8 [cytosol] -> NAD+ [cytosol] + 4 H+ [extracellular space] + Ubiquinol-8 [cytosol]. rsub_20, no gene assigned.
- H2O [cytosol] + ATP C10H12N5O13P3 [cytosol] -> H+ [extracellular space] + Phosphate [cytosol] + ADP C10H12N5O10P2 [cytosol]. rsub_203, no gene assigned.
- H+ [extracellular space] <-> H+ [cytosol]. rsub_207, no gene assigned.
- H2O [cytosol] + ATP C10H12N5O13P3 [cytosol] + gly3p [extracellular space] <-> H+ [cytosol] + gly3p [cytosol] + Phosphate [cytosol] + ADP C10H12N5O10P2 [cytosol]. rsub_215, no gene assigned.
- Phosphate [cytosol] + gly3p [extracellular space] <-> gly3p [cytosol] + Phosphate [extracellular space]. rsub_416, no gene assigned.
- NADH [cytosol] + 45 H+ [cytosol] + Ubiquinone-8 [cytosol] -> NAD+ [cytosol] + 35 H+ [extracellular space] + Ubiquinol-8 [cytosol]. rsub_22, no gene assigned.
- 2 H+ [extracellular space] -> 2 H+ [cytosol]. rsub_228, no gene assigned.
- H+ [cytosol] + Sodium [extracellular space] <-> H+ [extracellular space] + Sodium [cytosol]. rsub_229, no gene assigned.
- H+ [extracellular space] + Glycine [extracellular space] <-> H+ [cytosol] + Glycine [cytosol]. rsub_230, no gene assigned.
- Sodium [extracellular space] + Glycine [extracellular space] <-> Sodium [cytosol] + Glycine [cytosol]. rsub_328, no gene assigned.
- 2 Citrate [extracellular space] -> 2 Citrate [cytosol]. rsub_246, no gene assigned.
- H+ [extracellular space] + Citrate [extracellular space] + Magnesium [extracellular space] <-> H+ [cytosol] + Citrate [cytosol] + Magnesium [cytosol]. rsub_426, no gene assigned.
- H+ [extracellular space] + Citrate [extracellular space] <-> H+ [cytosol] + Citrate [cytosol]. rsub_427, no gene assigned.
- Magnesium [cytosol] <-> Magnesium [extracellular space]. rsub_400, no gene assigned.
- H2O [cytosol] + ATP C10H12N5O13P3 [cytosol] + Magnesium [extracellular space] -> H+ [cytosol] + Phosphate [cytosol] + ADP C10H12N5O10P2 [cytosol] + Magnesium [cytosol]. rsub_399, no gene assigned.
- Ammonium [cytosol] <-> ext_1 [ext]. rsub_247, no gene assigned.
- H2O [cytosol] + ATP C10H12N5O13P3 [cytosol] + Phosphate [extracellular space] <-> H+ [cytosol] + 2 Phosphate [cytosol] + ADP C10H12N5O10P2 [cytosol]. rsub_249, no gene assigned.
- 4 H+ [extracellular space] + Phosphate [cytosol] + ADP C10H12N5O10P2 [cytosol] <-> 3 H+ [cytosol] + H2O [cytosol] + ATP C10H12N5O13P3 [cytosol]. rsub_262, no gene assigned.
- H+ [extracellular space] + L-Asparagine [extracellular space] <-> H+ [cytosol] + L-Asparagine [cytosol]. rsub_271, no gene assigned.
- H+ [cytosol] + Diphosphate [cytosol] -> H+ [extracellular space]. rsub_282, no gene assigned.
- Cis-Aconitate [cytosol] -> ext_2 [ext]. rsub_289, no gene assigned.
- H+ [cytosol] + Acetoacetate [cytosol] -> H+ [extracellular space]. rsub_322, no gene assigned.
- L-Tyrosine [extracellular space] <-> L-Tyrosine [cytosol]. rsub_331, no gene assigned.
- H+ [extracellular space] + L-Tyrosine [extracellular space] <-> H+ [cytosol] + L-Tyrosine [cytosol]. rsub_378, no gene assigned.
- H+ [cytosol] + L-Phenylalanine [cytosol] <-> H+ [extracellular space]. rsub_338, no gene assigned.
- Glycerol [cytosol] -> ext_3 [ext]. rsub_359, no gene assigned.
- H2O [cytosol] + ATP C10H12N5O13P3 [cytosol] + Cadmium [cytosol] -> H+ [cytosol] + Phosphate [cytosol] + ADP C10H12N5O10P2 [cytosol] + Cadmium [extracellular space]. rsub_376, no gene assigned.
- H2O [cytosol] + ATP C10H12N5O13P3 [cytosol] + L-Asparagine [extracellular space] -> H+ [cytosol] + Phosphate [cytosol] + ADP C10H12N5O10P2 [cytosol] + L-Asparagine [cytosol]. rsub_385, no gene assigned.
- H+ [cytosol] + Urocanate C6H5N2O2 [cytosol] -> H+ [extracellular space]. rsub_407, no gene assigned.
- H+ [extracellular space] + L-Proline [extracellular space] -> H+ [cytosol] + L-Proline [cytosol]. rsub_423, no gene assigned.
- 2 H+ [extracellular space] + L-Aspartate [extracellular space] -> 2 H+ [cytosol] + L-Aspartate [cytosol]. rsub_428, no gene assigned.
- H+ [cytosol] + 2-Oxoglutarate [cytosol] -> H+ [extracellular space]. rsub_431, no gene assigned.
- CO2 [cytosol] <-> ext_4 [ext]. rsub_433, no gene assigned.
- H2O [cytosol] <-> ext_5 [ext]. rsub_434, no gene assigned.
- O2 [cytosol] <-> ext_6 [ext]. rsub_435, no gene assigned.
- H+ [cytosol] + Acetate [cytosol] -> H+ [extracellular space]. rsub_436, no gene assigned.
- Citrate [extracellular space] <-> ext_7 [ext]. rsub_437, no gene assigned.
- ext_9 [ext] -> D-Glucose [extracellular space]. rsub_439, no gene assigned.
- H2O [cytosol] + ATP C10H12N5O13P3 [cytosol] + D-Glucose [extracellular space] -> H+ [cytosol] + Phosphate [cytosol] + ADP C10H12N5O10P2 [cytosol] + D-Glucose [cytosol]. rsub_216, no gene assigned.
- Ubiquinone-8 [cytosol] + D-Glucose [extracellular space] -> Ubiquinol-8 [cytosol] + D Glucono 1 5 lactone C6H10O6 [extracellular space]. rsub_329, no gene assigned.
- H2O [cytosol] + D Glucono 1 5 lactone C6H10O6 [extracellular space] -> H+ [cytosol] + D-Gluconate [extracellular space]. rsub_231, no gene assigned.
- H+ [extracellular space] + ATP C10H12N5O13P3 [cytosol] + D-Gluconate [extracellular space] <-> H+ [cytosol] + 6-Phospho-D-gluconate [cytosol] + ADP C10H12N5O10P2 [cytosol]. rsub_330, no gene assigned.
- D-Gluconate [extracellular space] -> ext_34 [ext]. rsub_466, no gene assigned.
- FAD [cytosol] + D-Gluconate [extracellular space] -> FADH2 [cytosol] + 2-Dehydro-D-gluconate [extracellular space]. rsub_57, no gene assigned.
- 2-Dehydro-D-gluconate [extracellular space] -> ext_35 [ext]. rsub_467, no gene assigned.
- H+ [cytosol] + NADPH [cytosol] + ATP C10H12N5O13P3 [cytosol] + 2-Dehydro-D-gluconate [extracellular space] -> NADP+ [cytosol] + 6-Phospho-D-gluconate [cytosol] + ADP C10H12N5O10P2 [cytosol]. rsub_89, no gene assigned.
- NADH [cytosol] + H+ [cytosol] + 2-Dehydro-D-gluconate [extracellular space] <-> NAD+ [cytosol] + D-Gluconate [extracellular space]. rsub_99, no gene assigned.
- NADP+ [cytosol] + D-Glucose [extracellular space] -> H+ [cytosol] + NADPH [cytosol] + D Glucono 1 5 lactone C6H10O6 [extracellular space]. rsub_90, no gene assigned.
- Fumarate [extracellular space] -> ext_11 [ext]. rsub_441, no gene assigned.
- gly3p [extracellular space] -> ext_12 [ext]. rsub_442, no gene assigned.
- Glycine [extracellular space] <-> ext_13 [ext]. rsub_443, no gene assigned.
- H+ [extracellular space] <-> ext_14 [ext]. rsub_444, no gene assigned.
- L-Alanine [extracellular space] <-> ext_15 [ext]. rsub_445, no gene assigned.
- ext_16 [ext] -> L-Arginine [extracellular space]. rsub_446, no gene assigned.
- H2O [cytosol] + ATP C10H12N5O13P3 [cytosol] + L-Arginine [extracellular space] -> H+ [cytosol] + Phosphate [cytosol] + ADP C10H12N5O10P2 [cytosol] + L-Arginine [cytosol]. rsub_121, no gene assigned.
- Ornithine [cytosol] + L-Arginine [extracellular space] -> L-Arginine [cytosol] + Ornithine [extracellular space]. rsub_409, no gene assigned.
- H2O [cytosol] + ATP C10H12N5O13P3 [cytosol] + Ornithine [extracellular space] -> H+ [cytosol] + Phosphate [cytosol] + ADP C10H12N5O10P2 [cytosol] + Ornithine [cytosol]. rsub_127, no gene assigned.
- Putrescine [cytosol] + Ornithine [extracellular space] -> Ornithine [cytosol] + Putrescine [extracellular space]. rsub_311, no gene assigned.
- H2O [cytosol] + ATP C10H12N5O13P3 [cytosol] + Putrescine [extracellular space] -> H+ [cytosol] + Phosphate [cytosol] + ADP C10H12N5O10P2 [cytosol] + Putrescine [cytosol]. rsub_119, no gene assigned.
- H+ [extracellular space] + Putrescine [extracellular space] -> H+ [cytosol] + Putrescine [cytosol]. rsub_310, no gene assigned.
- Putrescine [extracellular space] -> ext_31 [ext]. rsub_461, no gene assigned.
- Ornithine [extracellular space] -> ext_29 [ext]. rsub_459, no gene assigned.
- L-Asparagine [extracellular space] <-> ext_17 [ext]. rsub_447, no gene assigned.
- L-Aspartate [extracellular space] <-> ext_18 [ext]. rsub_448, no gene assigned.
- L-Glutamate [extracellular space] <-> ext_19 [ext]. rsub_449, no gene assigned.
- L-Histidine [extracellular space] <-> ext_20 [ext]. rsub_450, no gene assigned.
- L-Isoleucine [extracellular space] <-> ext_21 [ext]. rsub_451, no gene assigned.
- L-Leucine [extracellular space] <-> ext_22 [ext]. rsub_452, no gene assigned.
- L-Malate [extracellular space] -> ext_24 [ext]. rsub_454, no gene assigned.
- L-Proline [extracellular space] <-> ext_25 [ext]. rsub_455, no gene assigned.
- L-Threonine [extracellular space] <-> ext_26 [ext]. rsub_456, no gene assigned.
- L-Tyrosine [extracellular space] <-> ext_27 [ext]. rsub_457, no gene assigned.
- L-Valine [extracellular space] <-> ext_28 [ext]. rsub_458, no gene assigned.
- Phosphate [extracellular space] <-> ext_30 [ext]. rsub_460, no gene assigned.
- Succinate [extracellular space] -> ext_32 [ext]. rsub_463, no gene assigned.
- NAD+ [cytosol] + H+ [extracellular space] <-> NADH [cytosol] + 2 H+ [cytosol] + Pyruvate [cytosol]. rsub_83, no gene assigned.
- 2 H+ [cytosol] + Acetyl-CoA [cytosol] + Pyruvate [cytosol] + Itaconate C5H4O4 [cytosol] -> H2O [cytosol] + 2 H+ [extracellular space] + Itaconyl CoA C26H35N7O19P3S [cytosol]. rsub_164, no gene assigned.
- Pyruvate [cytosol] + ADP C10H12N5O10P2 [cytosol] + D-Fructose 1,6-bisphosphate [cytosol] -> ATP C10H12N5O13P3 [cytosol] + Phosphoenolpyruvate [cytosol] + D-Fructose [extracellular space]. rsub_222, no gene assigned.
- Phosphoenolpyruvate [cytosol] + D-Fructose [extracellular space] -> Pyruvate [cytosol] + D-Fructose 6-phosphate [cytosol]. rsub_221, no gene assigned.
- H+ [cytosol] + Pyruvate [cytosol] -> H+ [extracellular space]. rsub_462, no gene assigned.
- D-Fructose [extracellular space] -> ext_8 [ext]. rsub_438, no gene assigned.
- NADH [cytosol] + NADP+ [cytosol] + 2 H+ [extracellular space] <-> NAD+ [cytosol] + 2 H+ [cytosol] + NADPH [cytosol]. rsub_9, no gene assigned.
- H+ [cytosol] + 4-Aminobutanoate [cytosol] -> H+ [extracellular space] + 4-Aminobutanoate [extracellular space]. rsub_141, no gene assigned.
- H2O [cytosol] + ATP C10H12N5O13P3 [cytosol] + 4-Aminobutanoate [extracellular space] -> H+ [cytosol] + 4-Aminobutanoate [cytosol] + Phosphate [cytosol] + ADP C10H12N5O10P2 [cytosol]. rsub_170, no gene assigned.
- 4-Aminobutanoate [extracellular space] -> ext_36 [ext]. rsub_468, no gene assigned.
- H2O [cytosol] + ATP C10H12N5O13P3 [cytosol] + D-Ribose [extracellular space] -> H+ [cytosol] + Phosphate [cytosol] + ADP C10H12N5O10P2 [cytosol] + D-Ribose [cytosol]. rsub_197, no gene assigned.
- H2O [cytosol] + ATP C10H12N5O13P3 [cytosol] + D-Ribose [cytosol] -> H+ [cytosol] + Phosphate [cytosol] + ADP C10H12N5O10P2 [cytosol] + D-Ribose [extracellular space]. rsub_198, no gene assigned.
- D-Ribose [extracellular space] -> ext_10 [ext]. rsub_440, no gene assigned.
- H2O [cytosol] + ATP C10H12N5O13P3 [cytosol] + L-Lysine [extracellular space] -> H+ [cytosol] + Phosphate [cytosol] + ADP C10H12N5O10P2 [cytosol] + L-Lysine [cytosol]. rsub_210, no gene assigned.
- H+ [extracellular space] + L-Lysine [cytosol] -> H+ [cytosol] + L-Lysine [extracellular space]. rsub_300, no gene assigned.
- H+ [extracellular space] + L-Lysine [extracellular space] <-> H+ [cytosol] + L-Lysine [cytosol]. rsub_391, no gene assigned.
- L-Lysine [extracellular space] <-> ext_23 [ext]. rsub_453, no gene assigned.
- 2 H+ [cytosol] + Urea CH4N2O [cytosol] -> 2 H+ [extracellular space] + Urea CH4N2O [extracellular space]. rsub_301, no gene assigned.
- H2O [cytosol] + ATP C10H12N5O13P3 [cytosol] + Urea CH4N2O [extracellular space] -> H+ [cytosol] + Phosphate [cytosol] + ADP C10H12N5O10P2 [cytosol] + Urea CH4N2O [cytosol]. rsub_402, no gene assigned.
- Urea CH4N2O [extracellular space] -> ext_33 [ext]. rsub_464, no gene assigned.